chorismate biosynthesis from 3-dehydroquinate in an organism or community that the file does not name
Subsystem of bin_019 (David-Lee86/min-com-choc), a genome-scale metabolic model of an organism or community that the file does not name. It holds 5 reactions and 12 genes.

1. 3-Dehydroquinate hydro-lyase
   3-dehydroquinate -> H2O + 3-dehydroshikimate  (cytosol)
   Genes: (bin_019_contig14_79550_80068_+) or (bin_019_contig25_154265_155011_+)

2. Shikimate:NADP+ 5-oxidoreductase
   H+ + 3-dehydroshikimate + NADPH -> shikimate + NADP+  (cytosol)
   Genes: (bin_019_contig30_1333_1593_-) or (bin_019_contig18_99881_100687_+) or (bin_019_contig30_1056_1292_-) or (bin_019_contig20_113883_114794_+) or (bin_019_contig1_147051_147824_-)

3. ATP:shikimate 3-phosphotransferase
   shikimate + ATP -> H+ + shikimate 3-phosphate + ADP  (cytosol)
   Genes: (bin_019_contig7_42810_43334_-) or (bin_019_contig12_73705_74226_+)

4. Phosphoenolpyruvate:3-phosphoshikimate
   shikimate 3-phosphate + phosphoenolpyruvate -> 5-enolpyruvoyl-shikimate 3-phosphate + phosphate  (cytosol)
   Genes: bin_019_contig1_5757_7040_-

5. 5-O-(1-Carboxyvinyl)-3-phosphoshikimate phosphate-lyase
   5-enolpyruvoyl-shikimate 3-phosphate -> phosphate + chorismate  (cytosol)
   Genes: (bin_019_contig21_97691_98323_+) or (bin_019_contig21_97239_97757_+)